Veillonella sp. 3_1_44 (cgj-tang/MAMBO_MCMC_run): Alternate Carbon Metabolism
Organism: Veillonella sp.
20 reactions and 27 genes.
The model file names no subsystems; reactions are grouped by the subsystem or pathway that their identifiers have in BiGG, VMH, KEGG or MetaCyc, so a group may be only a fragment of its pathway.

1. arabinose-5-phosphate isomerase (A5PISO), EC 5.3.1.13
   D-ribulose 5-phosphate(2-) <=> D-Arabinose 5-phosphate  (cytosol)
   Genes: 0000000.0.peg.1797

2. alcohol dehydrogenase (glycerol) (ALCD19), EC 1.1.1.1
   D-Glyceraldehyde + H+ + NADH <=> Glycerol + NAD+  (cytosol)
   Genes: 0000000.0.peg.1006

3. Glycerol dehydrogenase (GLYCDx), EC 1.1.1.6
   Glycerol + NAD+ => glycerone + H+ + NADH  (cytosol)
   Genes: 0000000.0.peg.1059

4. Deoxyribokinase (DRBK), EC 2.7.1.15
   ATP + 2-deoxy-D-ribose => 2-deoxy-D-ribose 5-phosphate(2-) + ADP + H+  (cytosol)
   Genes: 0000000.0.peg.1334 or 0000000.0.peg.726

5. fructose-1-phosphate kinase (FRUK), EC 2.7.1.56
   ATP + D-Fructose 1-phosphate => ADP + D-Fructose 1,6-bisphosphate + H+  (cytosol)
   Genes: 457416.3.peg.1074

6. glycerol-3-phosphate dehydrogenase (NADP) (G3PD2), EC 1.1.1.94
   Glycerol 3-phosphate + NADP+ <=> Dihydroxyacetone phosphate + H+ + NADPH  (cytosol)
   Genes: 0000000.0.peg.225

7. lactaldehyde dehydrogenase (LCADi), EC 1.2.1.21
   H2O + (S)-lactaldehyde + NAD+ => 2 H+ + (S)-lactate + NADH  (cytosol)
   Genes: 0000000.0.peg.1255

8. lacaldehyde reductase (S-propane-1,2-diol forming) (LCARS), EC 1.1.1.77
   H+ + (S)-lactaldehyde + NADH <=> (S)-propane-1,2-diol + NAD+  (cytosol)
   Genes: 0000000.0.peg.890

9. methylmalonyl-CoA epimerase (MME), EC 5.1.99.1
   (R)-methylmalonyl-CoA(5-) <=> (S)-methylmalonyl-CoA(5-)  (cytosol)
   Genes: 0000000.0.peg.639

10. Methylmalonyl-CoA decarboxylase (MMCD), EC 4.1.1.9
   H+ + (S)-methylmalonyl-CoA(5-) => CO2 + Propanoyl-CoA  (cytosol)

11. Phosphate acetyltransferase (PTA2), EC 2.3.1.8
   phosphate + Propanoyl-CoA => CoA + Propanoyl phosphate  (cytosol)
   Genes: 0000000.0.peg.938

12. Propionate kinase (PPAKr), EC 2.7.2.1
   ADP + Propanoyl phosphate <=> ATP + propionate  (cytosol)
   Genes: 0000000.0.peg.625

13. 2-Oxobutanoate formate lyase (OBTFL), EC 2.3.1.54
   2-Oxobutanoate + CoA => Formate + Propanoyl-CoA  (cytosol)
   Genes: 0000000.0.peg.1475 and 0000000.0.peg.1476

14. Phosphofructokinase (PFK_2), EC 2.7.1.11
   ATP + D-Tagatose 6-phosphate => ADP + H+ + D-Tagatose 1,6-biphosphate  (cytosol)
   Genes: 0000000.0.peg.1074 or 0000000.0.peg.460

15. Phosphoglycolate phosphatase (PGLYCP), EC 3.1.3.18
   2-phosphonatoglycolate(3-) + H2O => glycolate + phosphate  (cytosol)
   Genes: 0000000.0.peg.411 or 0000000.0.peg.542

16. phosphoglucomutase (PGMT), EC 5.4.2.2
   D-Glucose 1-phosphate <=> D-Glucose 6-phosphate  (cytosol)
   Genes: 0000000.0.peg.1104

17. phosphopentomutase (PPM), EC 5.4.2.7
   alpha-D-Ribose 1-phosphate <=> alpha-D-Ribose 5-phosphate  (cytosol)
   Genes: 0000000.0.peg.166

18. ribokinase (RBK), EC 2.7.1.15
   ATP + D-ribose => ADP + H+ + alpha-D-Ribose 5-phosphate  (cytosol)
   Genes: 0000000.0.peg.1334 or 0000000.0.peg.726

19. L(+)-tartrate dehydratase (TARTD), EC 4.2.1.32
   L-tartrate => H2O + Oxaloacetate  (cytosol)
   Genes: (0000000.0.peg.1119 and 0000000.0.peg.1120) or (0000000.0.peg.685 and 0000000.0.peg.686)

20. UDPglucose 4-epimerase (UDPG4E), EC 5.1.3.2
   UDPglucose <=> UDP-D-galactose(2-)  (cytosol)
   Genes: (0000000.0.peg.57 and 0000000.0.peg.60) or 0000000.0.peg.777